iEcun (maureencarey/paradigm): Retinol metabolism
Organism: an organism or community that the file does not name
3 reactions.
The model file names no subsystems; reactions are grouped by the subsystem or pathway that their identifiers have in BiGG, VMH, KEGG or MetaCyc, so a group may be only a fragment of its pathway.

reaction | equation | compartment | EC | gene rule | PMID
CRETINOLPMTACTc: Palmitoyl-CoA:retinol O-acyltransferase (cis-retinol) | Palmitoyl-CoA (n-C16:0CoA) + 11-cis-Retinol -> Coenzyme A + 11-cis-Retinyl palmitate | cytoplasm | 2.3.1.76 | - | -
RETINOLACACTc: Acetyl-CoA:retinol O-acyltransferase | Acetyl-CoA + All-trans-Retinol -> Coenzyme A + All-trans-Retinyl acetate | cytoplasm | - | - | -
TRETINOLPMTACTc: Palmitoyl-CoA:retinol O-acyltransferase (trans-retinol) | Palmitoyl-CoA (n-C16:0CoA) + All-trans-Retinol -> Coenzyme A + All-trans-Retinyl palmitate | cytoplasm | 2.3.1.76 | - | -